Cardiolipin Biosynthesis CL(11:0/i-16:0/i-16:0/17:0) (SMP0615104)

Organism: Rattus norvegicus
Category: Metabolite Pathway / Metabolic
Propagated by homology from SMP0188302

Summary
Cardiolipin (CL) is an important component of the inner mitochondrial membrane where it constitutes about 20% of the total lipid composition. It is essential for the optimal function of numerous enzymes that are involved in mitochondrial energy metabolism (Wikipedia). Cardiolipin biosynthesis occurs mainly in the mitochondria, but there also exists an alternative synthesis route for CDP-diacylglycerol that takes place in the endoplasmic reticulum. This second route may supplement this pathway. All membrane-localized enzymes are coloured dark green in the image. First, dihydroxyacetone phosphate (or glycerone phosphate) from glycolysis is used by the cytosolic enzyme glycerol-3-phosphate dehydrogenase [NAD(+)] to synthesize sn-glycerol 3-phosphate. Second, the mitochondrial outer membrane enzyme glycerol-3-phosphate acyltransferase esterifies an acyl-group to the sn-1 position of sn-glycerol 3-phosphate to form 1-acyl-sn-glycerol 3-phosphate (lysophosphatidic acid or LPA). Third, the enzyme 1-acyl-sn-glycerol-3-phosphate acyltransferase converts LPA into phosphatidic acid (PA or 1,2-diacyl-sn-glycerol 3-phosphate) by esterifying an acyl-group to the sn-2 position of the glycerol backbone. PA is then transferred to the inner mitochondrial membrane to continue cardiolipin synthesis. Fourth, magnesium-dependent phosphatidate cytidylyltransferase catalyzes the conversion of PA into CDP-diacylglycerol. Fifth, CDP-diacylglycerol--glycerol-3-phosphate 3-phosphatidyltransferase synthesizes phosphatidylglycerophosphate (PGP). Sixth, phosphatidylglycerophosphatase and protein-tyrosine phosphatase dephosphorylates PGP to form phosphatidylglycerol (PG). Last, cardiolipin synthase catalyzes the synthesis of cardiolipin by transferring a phosphatidyl group from a second CDP-diacylglycerol to PG. It requires a divalent metal cation cofactor.

References
PMID 15057822, PMID 22673903, PMID 15489334, PMID 15632090